CP015225 (sDiegoMart/coralme): Transport, Inner Membrane (part 1 of 2)
Organism: an organism or community that the file does not name
153 reactions and 129 genes.
The model file names no subsystems; reactions are grouped by the subsystem or pathway that their identifiers have in BiGG, VMH, KEGG or MetaCyc, so a group may be only a fragment of its pathway.

- 2-Acyl-sn-glycero-3-phosphoethanolamine (n-C14:0) [periplasm] => 2-Acyl-sn-glycero-3-phosphoethanolamine (n-C14:0) [cytosol]. 2-Acyl-sn-glycero-3-phosphoethanolamine (n-C14:0) transporter via facilitated diffusion (periplasm), encoded by G_PA14_21750 [TK06_28705].
- 2-Acyl-sn-glycero-3-phosphoethanolamine (n-C14:1) [periplasm] => 2-Acyl-sn-glycero-3-phosphoethanolamine (n-C14:1) [cytosol]. 2-Acyl-sn-glycero-3-phosphoethanolamine (n-C14:1) transporter via facilitated diffusion (periplasm), encoded by G_PA14_21750 [TK06_28705].
- 2-Acyl-sn-glycero-3-phosphoglycerol (n-C14:0) [periplasm] => 2-Acyl-sn-glycero-3-phosphoglycerol (n-C14:0) [cytosol]. 2-Acyl-sn-glycero-3-phosphoglycerol (n-C14:0) transporter via facilitated diffusion (periplasm), encoded by G_PA14_21750 [TK06_28705].
- 2-Acyl-sn-glycero-3-phosphoglycerol (n-C14:1) [periplasm] => 2-Acyl-sn-glycero-3-phosphoglycerol (n-C14:1) [cytosol]. 2-Acyl-sn-glycero-3-phosphoglycerol (n-C14:1) transporter via facilitated diffusion (periplasm), encoded by G_PA14_21750 [TK06_28705].
- H+ [periplasm] + 2-Dehydro-D-gluconate [periplasm] => H+ [cytosol] + 2-Dehydro-D-gluconate [cytosol]. 2 ketogluconate transporter, encoded by G_PA14_35330 [TK06_03110].
- H+ [periplasm] + 3,4-Dihydroxybenzoate [periplasm] <=> H+ [cytosol] + 3,4-Dihydroxybenzoate [cytosol]. 3,4DHBZ1t LPAREN pp RPAREN, encoded by G_PA14_02900 [TK06_14260].
- H+ [periplasm] + 3-Methylbutanoic acid [periplasm] => H+ [cytosol] + 3-Methylbutanoic acid [cytosol]. H+/Isovalerate symport (periplasm), no gene assigned.
- H+ [periplasm] + 3-Oxoadipate [periplasm] <=> H+ [cytosol] + 3-Oxoadipate [cytosol]. 3OXOADPt LPAREN pp RPAREN, encoded by G_PA14_02810 [TK06_14230].
- H+ [periplasm] + 4-Aminobutanoate [periplasm] => H+ [cytosol] + 4-Aminobutanoate [cytosol]. 4-aminobutyrate transport in via proton symport (periplasm), encoded by G_PA14_01580 [TK06_21020].
- Sodium [periplasm] + Acetate [periplasm] <=> Sodium [cytosol] + Acetate [cytosol]. Na+/Acetate symport (periplasm), encoded by G_PA14_22350 [TK06_29125].
- H+ [periplasm] + Adenine [periplasm] <=> H+ [cytosol] + Adenine [cytosol]. Adenine transport via proton symport (reversible) (periplasm), encoded by G_PA14_62440 [TK06_25255].
- H+ [periplasm] + 2-Oxoglutarate [periplasm] <=> H+ [cytosol] + 2-Oxoglutarate [cytosol]. 2-oxoglutarate reversible transport via symport (periplasm), encoded by G_PA14_72960 [TK06_27360].
- ATP [cytosol] + H2O [cytosol] + L-Alanine [periplasm] => ADP [cytosol] + Phosphate [cytosol] + H+ [cytosol] + L-Alanine [cytosol]. L-alanine transport via ABC system (periplasm), encoded by G_PA14_09180 [TK06_24420] or (G_PA14_09180 [TK06_24420] and G_PA14_64280 [TK06_17770]).
- ATP [cytosol] + H2O [cytosol] + D-Alanyl-D-alanine [periplasm] => ADP [cytosol] + Phosphate [cytosol] + H+ [cytosol] + D-Alanyl-D-alanine [cytosol]. D-alanyl-D-alanine (DalaDala) transport via ABC system (periplasm), encoded by (G_PA14_58420 [TK06_16535] or G_PA14_58350 [TK06_16520]) and G_PA14_58440 [TK06_16540] and G_PA14_58450 [TK06_16545] and G_PA14_58470 [TK06_16550] and G_PA14_58490 [TK06_16555].
- Sodium [periplasm] + L-Alanine [periplasm] => Sodium [cytosol] + L-Alanine [cytosol]. L-alanine transport in via sodium symport (periplasm), encoded by G_PA14_35460 [TK06_20450].
- H+ [periplasm] + Allantoin [periplasm] <=> H+ [cytosol] + Allantoin [cytosol]. Allantoin transport in via proton symport (periplasm), encoded by G_PA14_06230 [TK06_30180].
- ATP [cytosol] + H2O [cytosol] + L-Arginine [periplasm] => ADP [cytosol] + Phosphate [cytosol] + H+ [cytosol] + L-Arginine [cytosol]. L-arginine transport via ABC system (periplasm) (EC 3.6.3.21, 3.6.3.-), encoded by G_PA14_26210 [TK06_28195] and G_PA14_52770 [TK06_28190] and G_PA14_52780 [TK06_28185] and G_PA14_52790 [TK06_28180].
- Ornithine [cytosol] + L-Arginine [periplasm] <=> L-Arginine [cytosol] + Ornithine [periplasm]. Arginine/ornithine antiporter (periplasm), encoded by G_PA14_68300 [TK06_14580].
- ATP [cytosol] + H2O [cytosol] + Ornithine [periplasm] => ADP [cytosol] + Phosphate [cytosol] + H+ [cytosol] + Ornithine [cytosol]. Ornithine transport via ABC system (periplasm) (EC 3.6.3.21, 3.6.3.-), encoded by (G_PA14_26210 [TK06_28195] and G_PA14_52770 [TK06_28190] and G_PA14_52780 [TK06_28185] and G_PA14_52790 [TK06_28180]) or (G_PA14_68090 [TK06_19285] and G_PA14_68080 [TK06_19280] and G_PA14_68070 [TK06_19275] and G_PA14_68060 [TK06_19270]).
- ATP [cytosol] + H2O [cytosol] + L-Aspartate [periplasm] => ADP [cytosol] + Phosphate [cytosol] + H+ [cytosol] + L-Aspartate [cytosol]. L-aspartate transport via ABC system (periplasm) (EC 3.6.3.21, 3.6.3.-), encoded by G_PA14_46910 [TK06_27760] and G_PA14_46920 [TK06_27755] and G_PA14_46950 [TK06_27745] and G_PA14_46930 [TK06_27750].
- ATP [cytosol] + H2O [cytosol] + Butanesulfonate [periplasm] => ADP [cytosol] + Phosphate [cytosol] + H+ [cytosol] + Butanesulfonate [cytosol]. Butanesulfonate transport via ABC system (periplasm) (EC 3.6.3.-, 3.6.3.36), encoded by G_PA14_19540 [TK06_22550] and G_PA14_19580 [TK06_22565] and G_PA14_19570 [TK06_22560].
- H+ [periplasm] + Butyrate (n-C4:0) [periplasm] <=> H+ [cytosol] + Butyrate (n-C4:0) [cytosol]. Butyrate transport via proton symport, reversible (periplasm), encoded by G_PA14_38610 [TK06_25935].
- ATP [cytosol] + H2O [cytosol] + Cys-Gly [periplasm] => ADP [cytosol] + Phosphate [cytosol] + H+ [cytosol] + Cys-Gly [cytosol]. L-Cysteinylglycine (Cys-Gly) transport via ABC system (periplasm), encoded by (G_PA14_58420 [TK06_16535] or G_PA14_58350 [TK06_16520]) and G_PA14_58440 [TK06_16540] and G_PA14_58450 [TK06_16545] and G_PA14_58470 [TK06_16550] and G_PA14_58490 [TK06_16555].
- ATP [cytosol] + H2O [cytosol] + Choline [periplasm] => ADP [cytosol] + Phosphate [cytosol] + H+ [cytosol] + Choline [cytosol]. Choline transport via ABC system (periplasm) (EC 3.6.3.32), encoded by G_PA14_71000 [TK06_23410] and G_PA14_71020 [TK06_23415] and G_PA14_71030 [TK06_23420].
- H+ [periplasm] + Choline [periplasm] => H+ [cytosol] + Choline [cytosol]. Choline transport via proton symport (periplasm), encoded by G_PA14_12990 [TK06_19595].
- H+ [periplasm] + Citrate [periplasm] => H+ [cytosol] + Citrate [cytosol]. Citrate proton symport periplasm, encoded by G_PA14_72280 [TK06_11500] or G_PA14_72170 [TK06_20720].
- CO2 [periplasm] <=> CO2 [cytosol]. CO2 transporter via diffusion (periplasm), encoded by G_PA_s0001 [PA_s0001].
- ATP [cytosol] + H2O [cytosol] + L-Carnitine [periplasm] => ADP [cytosol] + Phosphate [cytosol] + H+ [cytosol] + L-Carnitine [cytosol]. L-carnitine transport via ABC system (periplasm) (EC 3.6.3.32), encoded by G_PA14_71160 [TK06_18980] and G_PA14_71000 [TK06_23410] and G_PA14_71020 [TK06_23415].
- ATP [cytosol] + H2O [cytosol] + Chromate [periplasm] => ADP [cytosol] + Phosphate [cytosol] + H+ [cytosol] + Chromate [cytosol]. Chromate transport via ABC system (periplasm) (EC 3.6.3.25), encoded by (G_PA14_03650 [TK06_20020] and G_PA14_03700 [TK06_20035] and G_PA14_03680 [TK06_20030] and G_PA14_03670 [TK06_20025]) or (G_PA14_03650 [TK06_20020] and G_PA14_03680 [TK06_20030] and G_PA14_03670 [TK06_20025] and G_PA14_45110 [TK06_29050]).
- H+ [periplasm] + Cytosine [periplasm] => H+ [cytosol] + Cytosine [cytosol]. Cytosine transport in via proton symport (periplasm), encoded by G_PA14_46100 [TK06_13355] or G_PA14_67340 [TK06_19020].
- H+ [periplasm] + Cyanate [periplasm] => H+ [cytosol] + Cyanate [cytosol]. Cyanate transport via proton symport (periplasm), encoded by G_PA14_03550 [TK06_27650].
- H+ [periplasm] + D-Alanine [periplasm] => H+ [cytosol] + D-Alanine [cytosol]. D-alanine transport in via proton symport (periplasm), no gene assigned.
- H+ [periplasm] + D-Lactate [periplasm] <=> H+ [cytosol] + D-Lactate [cytosol]. D-lactate transport via proton symport (periplasm) (EC 2.7.8.-), encoded by G_PA14_63080 [TK06_16885].
- H+ [periplasm] + Deoxyribose [periplasm] <=> H+ [cytosol] + Deoxyribose [cytosol]. Deoxy D ribose transport via proton symport periplasm, no gene assigned.
- ATP [cytosol] + H2O [cytosol] + Ethanesulfonate [periplasm] => ADP [cytosol] + Phosphate [cytosol] + H+ [cytosol] + Ethanesulfonate [cytosol]. Ethanesulfonate transport via ABC system (periplasm) (EC 3.6.3.-, 3.6.3.36), encoded by G_PA14_19540 [TK06_22550] and G_PA14_19580 [TK06_22565] and G_PA14_19570 [TK06_22560].
- Ethanol [periplasm] <=> Ethanol [cytosol]. Ethanol reversible transport via diffusion (periplasm), encoded by G_PA_s0001 [PA_s0001].
- ATP [cytosol] + H2O [cytosol] + Enterochelin [cytosol] => ADP [cytosol] + Phosphate [cytosol] + H+ [cytosol] + Enterochelin [periplasm]. Enterochelin transport2 via ABC system periplasm, no gene assigned.
- H+ [periplasm] + Enterochelin [cytosol] => H+ [cytosol] + Enterochelin [periplasm]. Enterochelin transport (secretion), encoded by G_PA14_61170 [TK06_25270].
- 2 H+ [periplasm] + Fumarate [periplasm] => 2 H+ [cytosol] + Fumarate [cytosol]. Fumarate transport via proton symport (2 H) (periplasm), encoded by G_PA14_49130 [TK06_28425].
- ATP [cytosol] + H2O [cytosol] + Sn-Glycero-3-phosphocholine [periplasm] => ADP [cytosol] + Phosphate [cytosol] + H+ [cytosol] + Sn-Glycero-3-phosphocholine [cytosol]. Sn-glycerol-3-phosphocholine transport via ABC system (periplasm), no gene assigned.
- ATP [cytosol] + H2O [cytosol] + Sn-Glycero-3-phosphoethanolamine [periplasm] => ADP [cytosol] + Phosphate [cytosol] + H+ [cytosol] + Sn-Glycero-3-phosphoethanolamine [cytosol]. Sn-glycerol-3-phosphoethanolamine transport via ABC system (periplasm), no gene assigned.
- ATP [cytosol] + H2O [cytosol] + Glycerophosphoglycerol [periplasm] => ADP [cytosol] + Phosphate [cytosol] + H+ [cytosol] + Glycerophosphoglycerol [cytosol]. Sn-glycerol-3-phosphoglycerol transport via ABC system (periplasm), no gene assigned.
- ATP [cytosol] + H2O [cytosol] + Sn-Glycero-3-phospho-1-inositol [periplasm] => ADP [cytosol] + Phosphate [cytosol] + H+ [cytosol] + Sn-Glycero-3-phospho-1-inositol [cytosol]. Sn-glycerol-3-phosphoethanolamine transport via ABC system (periplasm), no gene assigned.
- ATP [cytosol] + H2O [cytosol] + Glycerophosphoserine [periplasm] => ADP [cytosol] + Phosphate [cytosol] + H+ [cytosol] + Glycerophosphoserine [cytosol]. Sn-glycerol-3-phosphoserine transport via ABC system (periplasm), no gene assigned.
- ATP [cytosol] + H2O [cytosol] + D-Galactose [periplasm] => ADP [cytosol] + Phosphate [cytosol] + H+ [cytosol] + D-Galactose [cytosol]. D-galactose transport via ABC system (periplasm) (EC 3.6.3.17), no gene assigned.
- ATP [cytosol] + H2O [cytosol] + D-Glucose [periplasm] => ADP [cytosol] + Phosphate [cytosol] + D-Glucose [cytosol] + H+ [cytosol]. D-glucose transport via ABC system (periplasm) (EC 3.6.3.17), encoded by G_PA14_22980 [TK06_14510] and G_PA14_22990 [TK06_14505] and G_PA14_23000 [TK06_14500] and G_PA14_23010 [TK06_14495].
- H+ [periplasm] + D-Gluconate [periplasm] <=> H+ [cytosol] + D-Gluconate [cytosol]. D-gluconate transport via proton symport, reversible (periplasm), encoded by G_PA14_34630 [TK06_14375].
- ATP [cytosol] + H2O [cytosol] + L-Glutamate [periplasm] => ADP [cytosol] + L-Glutamate [cytosol] + Phosphate [cytosol] + H+ [cytosol]. L-glutamate transport via ABC system (periplasm) (EC 3.6.3.21, 3.6.3.-), encoded by G_PA14_46910 [TK06_27760] and G_PA14_46920 [TK06_27755] and G_PA14_46950 [TK06_27745] and G_PA14_46930 [TK06_27750].
- D-Glyceraldehyde [periplasm] <=> D-Glyceraldehyde [cytosol]. Glyceraldehyde facilitated diffusion (periplasm), encoded by G_PA14_17980 [TK06_27780].
- ATP [cytosol] + H2O [cytosol] + Glycine betaine [periplasm] => ADP [cytosol] + Phosphate [cytosol] + H+ [cytosol] + Glycine betaine [cytosol]. Glycine betaine transport via ABC system (periplasm) (EC 3.6.3.32), encoded by (G_PA14_71000 [TK06_23410] and G_PA14_71020 [TK06_23415] and G_PA14_71030 [TK06_23420]) or (G_PA14_22330 [TK06_29115] and G_PA14_71000 [TK06_23410] and G_PA14_71020 [TK06_23415]).
- H+ [periplasm] + Glycine betaine [periplasm] => H+ [cytosol] + Glycine betaine [cytosol]. Glycine betaine transport via proton symport (periplasm), no gene assigned.
- ATP [cytosol] + H2O [cytosol] + Glycerol 2-phosphate [periplasm] => ADP [cytosol] + Phosphate [cytosol] + H+ [cytosol] + Glycerol 2-phosphate [cytosol]. Sn-Glycerol 2-phosphate transport via ABC system (periplasm), encoded by G_PA14_34390 [TK06_03995] or G_PA14_69130 [TK06_22380].
- ATP [cytosol] + H2O [cytosol] + Glycerol 3-phosphate [periplasm] => ADP [cytosol] + Phosphate [cytosol] + H+ [cytosol] + Glycerol 3-phosphate [cytosol]. Sn-Glycerol 3-phosphate transport via ABC system (periplasm) (EC 3.6.3.20), encoded by G_PA14_34390 [TK06_03995] or G_PA14_69130 [TK06_22380].
- Phosphate [cytosol] + Glycerol 3-phosphate [periplasm] => Phosphate [periplasm] + Glycerol 3-phosphate [cytosol]. Glycerol-3-phosphate : phosphate antiporter (periplasm), encoded by G_PA14_69130 [TK06_22380].
- Glycerol [cytosol] <=> Glycerol [periplasm]. Glycerol transport via channel (periplasm), encoded by G_PA14_17980 [TK06_27780].
- H+ [periplasm] + Glycine [periplasm] => H+ [cytosol] + Glycine [cytosol]. Glycine transport in via proton symport (periplasm), encoded by G_PA14_54040 [TK06_27225].
- Sodium [periplasm] + Glycine [periplasm] => Sodium [cytosol] + Glycine [cytosol]. Glycine transport in via sodium symport (periplasm), encoded by G_PA14_35460 [TK06_20450].
- H+ [periplasm] + Guanine [periplasm] => H+ [cytosol] + Guanine [cytosol]. Guanine transport in via proton symport (periplasm), encoded by G_PA14_44800 [TK06_28950].
- H2O [periplasm] <=> H2O [cytosol]. H2O transport via diffusion (periplasm), encoded by G_PA14_11660 [TK06_13500] or G_PA_s0001 [PA_s0001].
- H2 [periplasm] <=> H2 [cytosol]. Hydrogen transport diffusion (periplasm), no gene assigned.
- H+ [periplasm] + Hexanoate (n-C6:0) [periplasm] <=> H+ [cytosol] + Hexanoate (n-C6:0) [cytosol]. Hexanoate transport via proton symport, reversible (periplasm), encoded by G_PA14_38610 [TK06_25935].
- H+ [periplasm] + L-Homoserine [cytosol] => H+ [cytosol] + L-Homoserine [periplasm]. L-homoserineserine efflux via proton symport, encoded by G_PA14_46700 [TK06_30330] or G_PA14_69310 [TK06_22260].
- H+ [periplasm] + Isocitrate [periplasm] <=> H+ [cytosol] + Isocitrate [cytosol]. Isocitrate transport in via proton symport, encoded by G_PA14_72170 [TK06_20720].
- ATP [cytosol] + H2O [cytosol] + L-Isoleucine [periplasm] => ADP [cytosol] + Phosphate [cytosol] + H+ [cytosol] + L-Isoleucine [cytosol]. L-isoleucine transport via ABC system (periplasm), encoded by (G_PA14_50560 [TK06_14660] and G_PA14_50550 [TK06_14655] and G_PA14_50540 [TK06_14650] and G_PA14_50530 [TK06_14645] and G_PA14_50520 [TK06_14640]) or (G_PA14_64860 [TK06_17910] and G_PA14_64870 [TK06_17915] and G_PA14_64890 [TK06_17925] and G_PA14_64900 [TK06_17930] and G_PA14_64880 [TK06_17920]) or G_PA14_14100 [TK06_26960].
- H+ [periplasm] + L-Isoleucine [periplasm] <=> H+ [cytosol] + L-Isoleucine [cytosol]. L-isoleucine reversible transport via proton symport (periplasm), encoded by G_PA14_39050 [TK06_29180].
- ATP [cytosol] + H2O [cytosol] + Isethionic acid [periplasm] => ADP [cytosol] + Phosphate [cytosol] + H+ [cytosol] + Isethionic acid [cytosol]. Isethionate transport via ABC system (periplasm) (EC 3.6.3.-, 3.6.3.36), encoded by G_PA14_19540 [TK06_22550] and G_PA14_19580 [TK06_22565] and G_PA14_19570 [TK06_22560].
- ATP [cytosol] + H2O [cytosol] + L-Leucine [periplasm] => ADP [cytosol] + Phosphate [cytosol] + H+ [cytosol] + L-Leucine [cytosol]. L-leucine transport via ABC system (periplasm), encoded by (G_PA14_50560 [TK06_14660] and G_PA14_50550 [TK06_14655] and G_PA14_50540 [TK06_14650] and G_PA14_50530 [TK06_14645] and G_PA14_50520 [TK06_14640]) or G_PA14_14100 [TK06_26960] or (G_PA14_64860 [TK06_17910] and G_PA14_64870 [TK06_17915] and G_PA14_64890 [TK06_17925] and G_PA14_64900 [TK06_17930] and G_PA14_64880 [TK06_17920]).
- H+ [periplasm] + L-Leucine [periplasm] <=> H+ [cytosol] + L-Leucine [cytosol]. L-leucine reversible transport via proton symport (periplasm), encoded by G_PA14_39050 [TK06_29180].
- H+ [periplasm] + L-Lactate [periplasm] <=> H+ [cytosol] + L-Lactate [cytosol]. L-lactate reversible transport via proton symport (periplasm) (EC 2.7.8.-), encoded by G_PA14_63080 [TK06_16885].
- 2 H+ [periplasm] + L-Malate [periplasm] => 2 H+ [cytosol] + L-Malate [cytosol]. Malate transport via proton symport (2 H) (periplasm), encoded by G_PA14_49130 [TK06_28425].
- ATP [cytosol] + H2O [cytosol] + Maltohexaose [periplasm] => ADP [cytosol] + Phosphate [cytosol] + H+ [cytosol] + Maltohexaose [cytosol]. Maltohexaose transport via ABC system (periplasm) (EC 3.6.3.-), encoded by G_PA14_34370 [TK06_03990].
- H+ [periplasm] + Melibiose [periplasm] => H+ [cytosol] + Melibiose [cytosol]. Melibiose transport in via symport (periplasm), no gene assigned.
- Methanol [periplasm] <=> Methanol [cytosol]. Methanol reversible transport via diffusion (periplasm), encoded by G_PA_s0001 [PA_s0001].
- ATP [cytosol] + H2O [cytosol] + Methanesulfonate [periplasm] => ADP [cytosol] + Phosphate [cytosol] + H+ [cytosol] + Methanesulfonate [cytosol]. Methanesulfonate transport via ABC system (periplasm) (EC 3.6.3.-, 3.6.3.36), encoded by G_PA14_19540 [TK06_22550] and G_PA14_19580 [TK06_22565] and G_PA14_19570 [TK06_22560].
- Ammonium [periplasm] + Potassium [cytosol] => Ammonium [cytosol] + Potassium [periplasm]. Ammonium transport out via K+ antiport (periplasm), encoded by G_PA14_69795 [TK06_22130] or G_PA14_24780 [TK06_12265].
- 2 H+ [periplasm] + Oxaloacetate [periplasm] => 2 H+ [cytosol] + Oxaloacetate [cytosol]. Oxaloacetate transport via proton symport 2 H  periplasm, encoded by G_PA14_49130 [TK06_28425].
- 2 H+ [periplasm] + Orotate [periplasm] => 2 H+ [cytosol] + Orotate [cytosol]. Orotate transport via proton symport (2 H) (periplasm), encoded by G_PA14_49130 [TK06_28425].
- ATP [cytosol] + H2O [cytosol] + 1,2-didodecanoyl-sn-glycerol 3-phosphate [cytosol] => ADP [cytosol] + Phosphate [cytosol] + H+ [cytosol] + 1,2-didodecanoyl-sn-glycerol 3-phosphate [periplasm]. Phosphatidate transport via ABC system (n-C12:0, periplasm) (EC 3.6.3.-), encoded by G_PA14_66080 [TK06_18295].
- ATP [cytosol] + H2O [cytosol] + 1,2-ditetradecanoyl-sn-glycerol 3-phosphate [cytosol] => ADP [cytosol] + Phosphate [cytosol] + H+ [cytosol] + 1,2-ditetradecanoyl-sn-glycerol 3-phosphate [periplasm]. Phosphatidate transport via ABC system (n-C14:0, periplasm) (EC 3.6.3.-), encoded by G_PA14_66080 [TK06_18295].
- ATP [cytosol] + H2O [cytosol] + 1,2-ditetradec-7-enoyl-sn-glycerol 3-phosphate [cytosol] => ADP [cytosol] + Phosphate [cytosol] + H+ [cytosol] + 1,2-ditetradec-7-enoyl-sn-glycerol 3-phosphate [periplasm]. Phosphatidate transport via ABC system (n-C14:1, periplasm) (EC 3.6.3.-), encoded by G_PA14_66080 [TK06_18295].
- ATP [cytosol] + H2O [cytosol] + 1,2-dihexadecanoyl-sn-glycerol 3-phosphate [cytosol] => ADP [cytosol] + Phosphate [cytosol] + H+ [cytosol] + 1,2-dihexadecanoyl-sn-glycerol 3-phosphate [periplasm]. Phosphatidate transport via ABC system (n-C16:0, periplasm) (EC 3.6.3.-), encoded by G_PA14_66080 [TK06_18295].
- ATP [cytosol] + H2O [cytosol] + 1,2-dihexadec-9-enoyl-sn-glycerol 3-phosphate [cytosol] => ADP [cytosol] + Phosphate [cytosol] + H+ [cytosol] + 1,2-dihexadec-9-enoyl-sn-glycerol 3-phosphate [periplasm]. Phosphatidate transport via ABC system (n-C16:1, periplasm) (EC 3.6.3.-), encoded by G_PA14_66080 [TK06_18295].
- ATP [cytosol] + H2O [cytosol] + 1,2-dioctadecanoyl-sn-glycerol 3-phosphate [cytosol] => ADP [cytosol] + Phosphate [cytosol] + H+ [cytosol] + 1,2-dioctadecanoyl-sn-glycerol 3-phosphate [periplasm]. Phosphatidate transport via ABC system (n-C18:0, periplasm) (EC 3.6.3.-), encoded by G_PA14_66080 [TK06_18295].
- ATP [cytosol] + H2O [cytosol] + 1,2-dioctadec-11-enoyl-sn-glycerol 3-phosphate [cytosol] => ADP [cytosol] + Phosphate [cytosol] + H+ [cytosol] + 1,2-dioctadec-11-enoyl-sn-glycerol 3-phosphate [periplasm]. Phosphatidate transport via ABC system (n-C18:1, periplasm) (EC 3.6.3.-), encoded by G_PA14_66080 [TK06_18295].